One subsystem of Lachnoclostridium_1 (cgj-tang/MAMBO_MCMC_run), a genome-scale metabolic model of an organism or community that the file does not name: 8 reactions and 5 genes.
The model file names no subsystems; reactions are grouped by the subsystem or pathway that their identifiers have in BiGG, VMH, KEGG or MetaCyc, so a group may be only a fragment of its pathway.

reaction | equation | compartment | EC | gene rule | PMID
ATP:pyridoxal 5'-phosphotransferase | ATP + Pyridoxal <-> ADP + Pyridoxal phosphate | cytosol_0 | 2.7.1.35 | kb|g.1050.peg.3375 | -
ATP:pyridoxal 5'-phosphotransferase | ATP + PM <-> ADP + Pyridoxamine phosphate | cytosol_0 | 2.7.1.35 | kb|g.1050.peg.3375 | -
ATP:pyridoxal 5'-phosphotransferase | ATP + Pyridoxol <-> ADP + Pyridoxine phosphate | cytosol_0 | 2.7.1.-, 2.7.1.35 | kb|g.1050.peg.3375 | -
O-Phospho-4-hydroxy-L-threonine phospho-lyase (adding water) | H2O + 4-(Phosphonooxy)-threonine -> Phosphate + H+ + 4-Hydroxy-L-threonine | cytosol_0 | 4.2.3.1 | kb|g.1050.peg.2708 | -
D-erythrose 4-phosphate:NAD+ oxidoreductase | H2O + NAD + D-Erythrose4-phosphate -> NADH + 2 H+ + 4-Phosphoerythronate | cytosol_0 | 1.2.1.72 | (kb|g.1050.peg.2985) or (kb|g.1050.peg.1138) | -
O-Phospho-4-hydroxy-L-threonine:2-oxoglutarate aminotransferase | 2-Oxoglutarate + 4-(Phosphonooxy)-threonine <-> L-Glutamate + 2-Oxo-3-hydroxy-4-phosphobutanoate | cytosol_0 | 2.6.1.52 | kb|g.1050.peg.2774 | -
rxn05116 | H+ + 2-Amino-3-oxo-4-phosphonooxybutyrate -> CO2 + 3-Amino-2-oxopropyl phosphate | cytosol_0 | - | unknown gene | -
rxn05144 | L-Glutamine + Glyceraldehyde3-phosphate + D-Ribulose5-phosphate -> 3 H2O + Phosphate + Pyridoxal phosphate + L-Glutamate + 2 H+ | cytosol_0 | - | unknown gene | -

Subsystem: Vitamin B6 metabolism